Path2Models BMID000000142126: One carbon pool by folate
Organism: Candidatus Carsonella ruddii CE isolate Thao2000
7 reactions and 3 genes.
The model assigns no subsystems; reactions are grouped by the KEGG pathway of their KEGG reaction, so a group may be only a fragment of its pathway. Arrows are two-way because the pipeline did not curate directions.

1. 5,10-Methylenetetrahydrofolate:glycine hydroxymethyltransferase, EC 2.1.2.1
   (6R)-5,10-methylenetetrahydrofolate + H2O + glycine <=> L-serine + (6S)-5,6,7,8-tetrahydrofolate  (intracellular)
   Genes: A33U_031

2. 5-Methyltetrahydrofolate:L-homocysteine S-methyltransferase, EC 2.1.1.13, 2.1.1.14
   L-methionine zwitterion + (6S)-5,6,7,8-tetrahydrofolate <=> homocysteine zwitterion + 5-methyltetrahydrofolate(2-)  (intracellular)
   Genes: A33U_024

3. 5-methyltetrahydrofolate:NADP+ oxidoreductase, EC 1.5.1.20, 1.7.99.5
   H(+) + (6R)-5,10-methylenetetrahydrofolate + NADPH <=> 5-methyltetrahydrofolate(2-) + NADP(+)  (intracellular)
   Genes: A33U_014

4. 5-methyltetrahydrofolate:NAD+ oxidoreductase, EC 1.5.1.20
   H(+) + NADH(2-) + (6R)-5,10-methylenetetrahydrofolate <=> 5-methyltetrahydrofolate(2-) + NAD(+)  (intracellular)
   Genes: A33U_014

5. 5-methyltetrahydrofolate:ferredoxin oxidoreductase, EC 1.5.7.1
   2 H(+) + 2 reduced ferredoxin + (6R)-5,10-methylenetetrahydrofolate <=> 2 oxidized ferredoxin + 5-methyltetrahydrofolate(2-)  (intracellular)
   Genes: A33U_014

6. 5,10-Methylenetetrahydrofolate:D-alanine 2-hydroxymethyltransferase, EC 2.1.2.7
   D-alanine zwitterion + (6R)-5,10-methylenetetrahydrofolate + H2O <=> 2-methylserine zwitterion + (6S)-5,6,7,8-tetrahydrofolate  (intracellular)
   Genes: A33U_031

7. S-aminomethyldihydrolipoylprotein:(6S)-tetrahydrofolate aminomethyltransferase (ammonia-forming), EC 2.1.2.10
   NH4(+) + dihydrolipoylprotein + (6R)-5,10-methylenetetrahydrofolate <=> (6S)-5,6,7,8-tetrahydrofolate + S(8)-aminomethyldihydrolipoylprotein  (intracellular)
   Genes: A33U_031